A KEGG organism pathway
Organism: Thalassomonas actiniarum (Prokaryotes > Bacteria > other Gammaproteobacteria > Thalassomonas) (part 1 of 2)
Projected from a reference pathway through KEGG orthologs, so not all of it need apply to this organism.

Reaction sequence 1:
1) beta-D-Glucose 6-phosphate <=> D-Glucono-1,5-lactone 6-phosphate. beta-D-Glucose 6-phosphate + NADP+ <=> D-Glucono-1,5-lactone 6-phosphate + NADPH + H+ (R02736, EC 1.1.1.363, 1.1.1.49). Catalysed by glucose-6-phosphate 1-dehydrogenase: zwf (SG35_016115). Alternatively: beta-D-Glucose 6-phosphate + NAD+ <=> D-Glucono-1,5-lactone 6-phosphate + NADH + H+ (R10907, EC 1.1.1.363). Catalysed by glucose-6-phosphate 1-dehydrogenase: zwf.
2) D-Glucono-1,5-lactone 6-phosphate <=> 6-Phospho-D-gluconate. D-Glucono-1,5-lactone 6-phosphate + H2O <=> 6-Phospho-D-gluconate (R02035, EC 3.1.1.31). Catalysed by 6-phosphogluconolactonase: pgl (SG35_016110).
3) 6-Phospho-D-gluconate <=> D-Ribulose 5-phosphate. 6-Phospho-D-gluconate + NADP+ <=> D-Ribulose 5-phosphate + CO2 + NADPH + H+ (R01528, EC 1.1.1.44). Catalysed by 6-phosphogluconate dehydrogenase: gndA (SG35_016080). Alternatively: 6-Phospho-D-gluconate + NAD+ <=> D-Ribulose 5-phosphate + CO2 + NADH + H+ (R10221, EC 1.1.1.343). Catalysed by 6-phosphogluconate dehydrogenase: gndA.
4) D-Ribulose 5-phosphate <=> D-Xylulose 5-phosphate (R01529, EC 5.1.3.1). Catalysed by ribulose-phosphate 3-epimerase: rpe (SG35_003325).
5) From the product of step 3: D-Ribulose 5-phosphate <=> D-Ribose 5-phosphate. D-Ribose 5-phosphate <=> D-Ribulose 5-phosphate (R01056, EC 5.3.1.6). Catalysed by ribose 5-phosphate isomerase A: rpiA (SG35_007900).
6) D-Ribose 5-phosphate + D-Xylulose 5-phosphate <=> Sedoheptulose 7-phosphate + D-Glyceraldehyde 3-phosphate. Sedoheptulose 7-phosphate + D-Glyceraldehyde 3-phosphate <=> D-Ribose 5-phosphate + D-Xylulose 5-phosphate (R01641, EC 2.2.1.1). Catalysed by transketolase: tkt (SG35_007315).
7) Sedoheptulose 7-phosphate + D-Glyceraldehyde 3-phosphate <=> D-Erythrose 4-phosphate + D-Fructose 6-phosphate (R08575, EC 2.2.1.2). Catalysed by transaldolase: tal (SG35_004920).
8) D-Erythrose 4-phosphate + D-Xylulose 5-phosphate <=> D-Fructose 6-phosphate + D-Glyceraldehyde 3-phosphate. D-Fructose 6-phosphate + D-Glyceraldehyde 3-phosphate <=> D-Erythrose 4-phosphate + D-Xylulose 5-phosphate (R01067, EC 2.2.1.1). Catalysed by transketolase: tkt.
9) D-Fructose 6-phosphate <=> alpha-D-Glucose 6-phosphate. alpha-D-Glucose 6-phosphate <=> D-Fructose 6-phosphate (R13199, EC 5.3.1.9). Catalysed by glucose-6-phosphate isomerase: pgi (SG35_007925), pgi (SG35_018970), pgi (SG35_023980), pgi (SG35_025575), pgi (SG35_026070).
10) alpha-D-Glucose 6-phosphate <=> beta-D-Glucose 6-phosphate (R02739, EC 5.1.3.15, 5.3.1.9). Catalysed by glucose-6-phosphate 1-epimerase: SG35_006925; glucose-6-phosphate isomerase: pgi.

Reaction sequence 2:
1) Oxaloacetate + Propanoyl-CoA <=> 2-Methylcitrate. 2-Methylcitrate + CoA <=> Propanoyl-CoA + Oxaloacetate + H2O (R00931, EC 2.3.3.5). Catalysed by 2-methylcitrate synthase: prpC (SG35_025670).
2) 2-Methylcitrate <=> 2-Methyl-trans-aconitate. 2-Methylcitrate <=> 2-Methyl-trans-aconitate + H2O (R11263, EC 4.2.1.117). Catalysed by 2-methylcitrate dehydratase (2-methyl-trans-aconitate forming): acnD (SG35_025675).
3) 2-Methyl-trans-aconitate <=> (Z)-But-2-ene-1,2,3-tricarboxylate (R11264, EC 5.3.3.-). Catalysed by 2-methylaconitate isomerase: prpF (SG35_025680).
4) (Z)-But-2-ene-1,2,3-tricarboxylate <=> (2S,3R)-3-Hydroxybutane-1,2,3-tricarboxylate. (2S,3R)-3-Hydroxybutane-1,2,3-tricarboxylate <=> (Z)-But-2-ene-1,2,3-tricarboxylate + H2O (R04425, EC 4.2.1.99). Catalysed by aconitate hydratase 2 / 2-methylisocitrate dehydratase: acnB (SG35_024720).
5) (2S,3R)-3-Hydroxybutane-1,2,3-tricarboxylate <=> Succinate. (2S,3R)-3-Hydroxybutane-1,2,3-tricarboxylate <=> Pyruvate + Succinate (R00409, EC 4.1.3.30). Catalysed by isocitrate/methylisocitrate lyase: SG35_007280; methylisocitrate lyase: prpB (SG35_025665).
6) Succinate <=> Fumarate. Quinone + Succinate <=> Hydroquinone + Fumarate (R02164, EC 1.3.5.1). Catalysed by succinate dehydrogenase flavoprotein subunit: sdhA (SG35_019995); succinate dehydrogenase iron-sulfur subunit: SG35_019990; succinate dehydrogenase cytochrome b subunit: sdhC (SG35_020005); succinate dehydrogenase membrane anchor subunit: sdhD (SG35_020000).
7) Fumarate <=> (S)-Malate. (S)-Malate <=> Fumarate + H2O (R01082, EC 4.2.1.2). Catalysed by fumarate hydratase, class I: SG35_018530; fumarate hydratase, class II: fumC (SG35_018355).
8) (S)-Malate <=> Oxaloacetate. (S)-Malate + NAD+ <=> Oxaloacetate + NADH + H+ (R00342, EC 1.1.1.37). Catalysed by malate dehydrogenase: mdh (SG35_002465).

Reaction sequence 3:
1) Nitrate <=> Nitrite. Nitrite + Acceptor + H2O <=> Nitrate + Reduced acceptor (R00798, EC 1.7.99.-). Catalysed by assimilatory nitrate reductase catalytic subunit: SG35_026345; nitrate reductase (cytochrome): napA (SG35_004850); nitrate reductase (cytochrome), electron transfer subunit: SG35_004845.
- Alternative to step 1: Nitrate => Nitrite. 2 Ferrocytochrome + Nitrate <=> 2 Ferricytochrome + Nitrite + H2O (R03071, EC 1.9.6.1). Catalysed by nitrate reductase (cytochrome): napA.
2) Nitrite <=> Nitric oxide. Nitric oxide + H2O + Ferricytochrome c <=> Nitrite + Ferrocytochrome c + H+ (R00783, EC 1.7.2.1). Catalysed by nitrite reductase (NO-forming): SG35_005490; nitrite reductase (NO-forming) / hydroxylamine reductase: SG35_013175. Alternatively: Nitric oxide + H2O + Oxidized azurin <=> Nitrite + Reduced azurin + H+ (R00785, EC 1.7.2.1). Catalysed by nitrite reductase (NO-forming): SG35_005490; nitrite reductase (NO-forming) / hydroxylamine reductase: SG35_013175.
3) Nitric oxide <=> Nitrous oxide. 2 Nitric oxide + 2 Ferrocytochrome c + 2 H+ <=> Nitrous oxide + 2 Ferricytochrome c + H2O (R00294, EC 1.7.2.5). Catalysed by nitric oxide reductase subunit C: SG35_013375; nitric oxide reductase subunit B: SG35_009130, SG35_013380.
4) Nitrous oxide <=> Nitrogen. Nitrogen + 2 Ferricytochrome c + H2O <=> Nitrous oxide + 2 Ferrocytochrome c + 2 H+ (R02804, EC 1.7.2.4). Catalysed by nitrous-oxide reductase: SG35_002995.

Reaction sequence 4:
1) beta-D-Glucose 6-phosphate <=> D-Glucono-1,5-lactone 6-phosphate. Reaction R02736 (zwf), as in step 1 of reaction sequence 1.
2) D-Glucono-1,5-lactone 6-phosphate <=> 6-Phospho-D-gluconate. Reaction R02035 (pgl), as in step 2 of reaction sequence 1.
3) 6-Phospho-D-gluconate <=> 2-Dehydro-3-deoxy-6-phospho-D-gluconate. 6-Phospho-D-gluconate <=> 2-Dehydro-3-deoxy-6-phospho-D-gluconate + H2O (R02036, EC 4.2.1.12). Catalysed by phosphogluconate dehydratase: SG35_016105.
4) 2-Dehydro-3-deoxy-6-phospho-D-gluconate <=> D-Glyceraldehyde 3-phosphate + Pyruvate (R05605, EC 4.1.2.14). Catalysed by 2-dehydro-3-deoxyphosphogluconate aldolase / (4S)-4-hydroxy-2-oxoglutarate aldolase: SG35_016095.

Reaction sequence 5:
1) Sulfate <=> Adenylyl sulfate. ATP + Sulfate <=> Diphosphate + Adenylyl sulfate (R00529, EC 2.7.7.4). Catalysed by sulfate adenylyltransferase subunit 1: cysN (SG35_007935); sulfate adenylyltransferase subunit 2: cysD (SG35_007930).
2) Adenylyl sulfate <=> 3'-Phosphoadenylyl sulfate. ATP + Adenylyl sulfate <=> ADP + 3'-Phosphoadenylyl sulfate (R00509, EC 2.7.1.25). Catalysed by adenylylsulfate kinase: cysC (SG35_007945).
3) 3'-Phosphoadenylyl sulfate <=> Sulfite. Thioredoxin + 3'-Phosphoadenylyl sulfate <=> Thioredoxin disulfide + Sulfite + Adenosine 3',5'-bisphosphate (R02021, EC 1.8.4.8). Catalysed by phosphoadenosine phosphosulfate reductase: SG35_024095.
4) Sulfite <=> Hydrogen sulfide. Hydrogen sulfide + 3 NADP+ + 3 H2O <=> Sulfite + 3 NADPH + 3 H+ (R00858, EC 1.8.1.2). Catalysed by sulfite reductase (NADPH) flavoprotein alpha-component: SG35_024105; sulfite reductase (NADPH) hemoprotein beta-component: cysI (SG35_024100).

Reaction sequence 6:
1) Acetyl-CoA <=> Acetyl phosphate. Acetyl-CoA + Orthophosphate <=> CoA + Acetyl phosphate (R00230, EC 2.3.1.8). Catalysed by phosphate acetyltransferase: pta (SG35_016605).
2) Acetyl phosphate <=> Acetate. ATP + Acetate <=> ADP + Acetyl phosphate (R00315, EC 2.7.2.1). Catalysed by acetate kinase: SG35_016600.

Reaction sequence 7 (genes listed for only part of it):
1) CO2 + D-Ribulose 1,5-bisphosphate <=> 3-Phospho-D-glycerate. Reaction R00024. No gene is listed for this step.
2) 3-Phospho-D-glycerate <=> 3-Phospho-D-glyceroyl phosphate. ATP + 3-Phospho-D-glycerate <=> ADP + 3-Phospho-D-glyceroyl phosphate (R01512, EC 2.7.2.3). Catalysed by phosphoglycerate kinase: SG35_007305.
3) 3-Phospho-D-glyceroyl phosphate <=> D-Glyceraldehyde 3-phosphate. D-Glyceraldehyde 3-phosphate + Orthophosphate + NAD+ <=> 3-Phospho-D-glyceroyl phosphate + NADH + H+ (R01061, EC 1.2.1.12). Catalysed by glyceraldehyde 3-phosphate dehydrogenase (phosphorylating): SG35_016070, gap (SG35_016085).
4) D-Glyceraldehyde 3-phosphate <=> Glycerone phosphate (R01015, EC 5.3.1.1). Catalysed by triosephosphate isomerase (TIM): SG35_011690.
5) D-Glyceraldehyde 3-phosphate + Glycerone phosphate <=> D-Fructose 1,6-bisphosphate. D-Fructose 1,6-bisphosphate <=> Glycerone phosphate + D-Glyceraldehyde 3-phosphate (R01068, EC 4.1.2.13). Catalysed by fructose-bisphosphate aldolase, class I: SG35_007300; fructose-bisphosphate aldolase, class II: SG35_007295.
6) D-Fructose 1,6-bisphosphate <=> D-Fructose 6-phosphate. D-Fructose 1,6-bisphosphate + H2O <=> D-Fructose 6-phosphate + Orthophosphate (R00762, EC 3.1.3.11). Catalysed by fructose-1,6-bisphosphatase I: SG35_024035.
7) D-Fructose 6-phosphate + D-Glyceraldehyde 3-phosphate <=> D-Erythrose 4-phosphate + D-Xylulose 5-phosphate. Reaction R01067 (tkt), as in step 8 of reaction sequence 1.
8) D-Erythrose 4-phosphate + Glycerone phosphate <=> Sedoheptulose 1,7-bisphosphate. Sedoheptulose 1,7-bisphosphate <=> Glycerone phosphate + D-Erythrose 4-phosphate (R01829, EC 4.1.2.13). Catalysed by fructose-bisphosphate aldolase, class I: SG35_007300; fructose-bisphosphate aldolase, class II: SG35_007295.
9) From the product of step 7: D-Erythrose 4-phosphate + D-Fructose 6-phosphate <=> Sedoheptulose 7-phosphate + D-Glyceraldehyde 3-phosphate. Reaction R08575 (tal), as in step 7 of reaction sequence 1.
10) From the product of step 8: Sedoheptulose 1,7-bisphosphate <=> Sedoheptulose 7-phosphate. Reaction R01845. No gene is listed for this step.
11) Sedoheptulose 7-phosphate + D-Glyceraldehyde 3-phosphate <=> D-Ribose 5-phosphate + D-Xylulose 5-phosphate. Reaction R01641 (tkt), as in step 6 of reaction sequence 1.
12) D-Ribose 5-phosphate <=> D-Ribulose 5-phosphate. Reaction R01056 (rpiA), as in step 5 of reaction sequence 1.
13) From the product of step 11: D-Xylulose 5-phosphate <=> D-Ribulose 5-phosphate. Reaction R01529 (rpe), as in step 4 of reaction sequence 1.
14) D-Ribulose 5-phosphate <=> D-Ribulose 1,5-bisphosphate. Reaction R01523. No gene is listed for this step.

Reaction sequence 8 (genes listed for only part of it):
1) Acetyl-CoA <=> Pyruvate. Reaction R01196 or R10866. No gene is listed for this step.
2) Pyruvate <=> Phosphoenolpyruvate. ATP + Pyruvate + H2O <=> AMP + Phosphoenolpyruvate + Orthophosphate (R00199, EC 2.7.9.2). Catalysed by pyruvate, water dikinase: ppsA (SG35_015130).
3) Phosphoenolpyruvate <=> Oxaloacetate. Reaction R00345. No gene is listed for this step.
4) Oxaloacetate <=> (S)-Malate. Reaction R00342 (mdh), as in step 8 of reaction sequence 2.
5) (S)-Malate <=> Fumarate. Reaction R01082 (SG35_018530, fumC), as in step 7 of reaction sequence 2.
6) Fumarate <=> Succinate. Reaction R02164 (sdhA, SG35_019990, sdhC, sdhD), as in step 6 of reaction sequence 2.
7) Succinate <=> Succinyl-CoA. ATP + Succinate + CoA <=> ADP + Orthophosphate + Succinyl-CoA (R00405, EC 6.2.1.5). Catalysed by succinyl-CoA synthetase alpha subunit: sucD (SG35_019970); succinyl-CoA synthetase beta subunit: sucC (SG35_019975).
8) Succinyl-CoA <=> 2-Oxoglutarate. Reaction R01197. No gene is listed for this step.
9) 2-Oxoglutarate <=> Isocitrate. Isocitrate + NADP+ <=> 2-Oxoglutarate + CO2 + NADPH + H+ (R00267, EC 1.1.1.42). Catalysed by isocitrate dehydrogenase: icd (SG35_014900), SG35_014905.
10) Isocitrate <=> cis-Aconitate. Isocitrate <=> cis-Aconitate + H2O (R01900, EC 4.2.1.3). Catalysed by aconitate hydratase 2 / 2-methylisocitrate dehydratase: acnB.
11) cis-Aconitate <=> Citrate. Citrate <=> cis-Aconitate + H2O (R01325, EC 4.2.1.3). Catalysed by aconitate hydratase 2 / 2-methylisocitrate dehydratase: acnB.
12) Citrate <=> (3S)-Citryl-CoA. Reaction R01322. No gene is listed for this step.
13) (3S)-Citryl-CoA <=> Oxaloacetate + Acetyl-CoA. Reaction R00354. No gene is listed for this step.

Reaction sequence 9 (genes listed for only part of it):
1) Glycine <=> L-Serine. 5,10-Methylenetetrahydrofolate + Glycine + H2O <=> Tetrahydrofolate + L-Serine (R00945, EC 2.1.2.1). Catalysed by glycine hydroxymethyltransferase: SG35_005545.
2) L-Serine <=> Hydroxypyruvate. L-Serine + Glyoxylate <=> Hydroxypyruvate + Glycine (R00588, EC 2.6.1.45). Catalysed by alanine-glyoxylate transaminase / serine-glyoxylate transaminase / serine-pyruvate transaminase: SG35_020370, SG35_026970.
3) Hydroxypyruvate <=> D-Glycerate. D-Glycerate + NAD+ <=> Hydroxypyruvate + NADH + H+ (R01388, EC 1.1.1.29, 1.1.1.81). Catalysed by glycerate dehydrogenase: SG35_004305; glyoxylate/hydroxypyruvate reductase: SG35_007320.
4) D-Glycerate <=> 2-Phospho-D-glycerate. Reaction R08572. No gene is listed for this step.
5) 2-Phospho-D-glycerate <=> Phosphoenolpyruvate. 2-Phospho-D-glycerate <=> Phosphoenolpyruvate + H2O (R00658, EC 4.2.1.11). Catalysed by enolase 1/2/3: eno (SG35_005140).
6) Phosphoenolpyruvate <=> Oxaloacetate. Reaction R00345. No gene is listed for this step.
7) Oxaloacetate <=> (S)-Malate. Reaction R00342 (mdh), as in step 8 of reaction sequence 2.
8) (S)-Malate <=> L-Malyl-CoA. Reaction R01256. No gene is listed for this step.
9) L-Malyl-CoA <=> Glyoxylate. Reaction R00473. No gene is listed for this step.
10) Glyoxylate <=> Glycine. Reaction R00588 (SG35_020370, SG35_026970), as in step 2 of reaction sequence 9.

Further reactions:
- Acetyl-CoA <=> Malonyl-CoA. ATP + Acetyl-CoA + HCO3- <=> ADP + Orthophosphate + Malonyl-CoA (R00742, EC 6.4.1.2). Catalysed by acetyl-CoA carboxylase, biotin carboxylase subunit: accC (SG35_023775); acetyl-CoA carboxylase carboxyl transferase subunit alpha: accA (SG35_020535); acetyl-CoA carboxylase carboxyl transferase subunit beta: SG35_009630; acetyl-CoA carboxylase biotin carboxyl carrier protein: SG35_023770.
- 3-Hydroxypropionyl-CoA <=> Propenoyl-CoA. 3-Hydroxypropionyl-CoA <=> Propenoyl-CoA + H2O (R03045, EC 4.2.1.17). Catalysed by 3-hydroxyacyl-CoA dehydrogenase / enoyl-CoA hydratase / 3-hydroxybutyryl-CoA epimerase: fadJ (SG35_008020), SG35_009110; 3-hydroxyacyl-CoA dehydrogenase / enoyl-CoA hydratase / 3-hydroxybutyryl-CoA epimerase / enoyl-CoA isomerase: fadB (SG35_024055).
- Crotonoyl-CoA <=> (S)-3-Hydroxybutanoyl-CoA. (S)-3-Hydroxybutanoyl-CoA <=> Crotonoyl-CoA + H2O (R03026, EC 4.2.1.17). Catalysed by 3-hydroxyacyl-CoA dehydrogenase / enoyl-CoA hydratase / 3-hydroxybutyryl-CoA epimerase: fadJ, SG35_009110; 3-hydroxyacyl-CoA dehydrogenase / enoyl-CoA hydratase / 3-hydroxybutyryl-CoA epimerase / enoyl-CoA isomerase: fadB.
- (S)-3-Hydroxybutanoyl-CoA <=> Acetoacetyl-CoA. (S)-3-Hydroxybutanoyl-CoA + NAD+ <=> Acetoacetyl-CoA + NADH + H+ (R01975, EC 1.1.1.35). Catalysed by 3-hydroxyacyl-CoA dehydrogenase / enoyl-CoA hydratase / 3-hydroxybutyryl-CoA epimerase: fadJ, SG35_009110; 3-hydroxyacyl-CoA dehydrogenase / enoyl-CoA hydratase / 3-hydroxybutyryl-CoA epimerase / enoyl-CoA isomerase: fadB.
- Acetoacetyl-CoA <=> Acetyl-CoA. 2 Acetyl-CoA <=> CoA + Acetoacetyl-CoA (R00238, EC 2.3.1.16, 2.3.1.9). Catalysed by acetyl-CoA C-acetyltransferase: SG35_009105, SG35_017555; acetyl-CoA acyltransferase: fadI (SG35_008015), fadA (SG35_024050).
- 2-Hydroxymuconate semialdehyde <=> 2-Hydroxymuconate. 2-Hydroxymuconate semialdehyde + NAD+ + H2O <=> 2-Hydroxymuconate + NADH + H+ (R02762, EC 1.2.1.85). Catalysed by aminomuconate-semialdehyde/2-hydroxymuconate-6-semialdehyde dehydrogenase: SG35_010845.
- 2-Hydroxy-5-methyl-cis,cis-muconic semialdehyde <=> 2-Hydroxy-5-methyl-cis,cis-muconate. 2-Hydroxy-5-methyl-cis,cis-muconic semialdehyde + NAD+ + H2O <=> 2-Hydroxy-5-methyl-cis,cis-muconate + NADH + H+ (R05353, EC 1.2.1.85). Catalysed by aminomuconate-semialdehyde/2-hydroxymuconate-6-semialdehyde dehydrogenase: SG35_010845.
- Acetoacetyl-CoA <=> (R)-3-Hydroxybutanoyl-CoA. (R)-3-Hydroxybutanoyl-CoA + NADP+ <=> Acetoacetyl-CoA + NADPH + H+ (R01977, EC 1.1.1.36). Catalysed by acetoacetyl-CoA reductase: phbB (SG35_019425).
- Oxaloacetate + Acetyl-CoA <=> Citrate. Citrate + CoA <=> Acetyl-CoA + H2O + Oxaloacetate (R00351, EC 2.3.3.1, 2.3.3.5). Catalysed by citrate synthase: SG35_020010; 2-methylcitrate synthase: prpC.
- Isocitrate <=> Oxalosuccinate. Isocitrate + NADP+ <=> Oxalosuccinate + NADPH + H+ (R01899, EC 1.1.1.42). Catalysed by isocitrate dehydrogenase: icd, SG35_014905.
- Oxalosuccinate <=> 2-Oxoglutarate. Oxalosuccinate <=> 2-Oxoglutarate + CO2 (R00268, EC 1.1.1.42). Catalysed by isocitrate dehydrogenase: icd, SG35_014905.
- 2-Oxoglutarate <=> L-Glutamate. L-Glutamate + NADP+ + H2O <=> 2-Oxoglutarate + Ammonia + NADPH + H+ (R00248, EC 1.4.1.13, 1.4.1.4). Catalysed by glutamate dehydrogenase (NADP+): SG35_009320; glutamate synthase (NADPH) large chain: gltB (SG35_002290); glutamate synthase (NADPH) small chain: SG35_002285.
- 5-Oxopentanoate <=> Glutarate. 5-Oxopentanoate + NAD+ + H2O <=> Glutarate + NADH + H+ (R02401, EC 1.2.1.20). Catalysed by succinate-semialdehyde dehydrogenase / glutarate-semialdehyde dehydrogenase: SG35_005460.
- Glutarate <=> Glutaryl-CoA. Glutarate + Succinyl-CoA <=> Glutaryl-CoA + Succinate (R13035, EC 2.8.3.-). Catalysed by glutaryl-CoA transferase: SG35_013770.
- Glutaryl-CoA <=> Crotonoyl-CoA. Glutaryl-CoA + Electron-transferring flavoprotein <=> Crotonoyl-CoA + Reduced electron-transferring flavoprotein + CO2 (R02488, EC 1.3.8.6). Catalysed by glutaryl-CoA dehydrogenase: SG35_025035.
- (R)-2-Hydroxyglutarate <=> 2-Oxoglutarate (R13036, EC 1.1.-.-). Catalysed by (R)-2-hydroxyglutarate dehydrogenase: SG35_015125.
- trans-3-Hydroxycinnamate <=> trans-2,3-Dihydroxycinnamate. trans-3-Hydroxycinnamate + Oxygen + NADH + H+ <=> trans-2,3-Dihydroxycinnamate + H2O + NAD+ (R06787, EC 1.14.13.127). Catalysed by 3-(3-hydroxy-phenyl)propionate hydroxylase: SG35_026955.
- 5-Carboxy-2-pentenoyl-CoA <=> (3S)-3-Hydroxyadipyl-CoA. 5-Carboxy-2-pentenoyl-CoA + H2O <=> (3S)-3-Hydroxyadipyl-CoA (R06942, EC 4.2.1.17). Catalysed by 3-hydroxyacyl-CoA dehydrogenase / enoyl-CoA hydratase / 3-hydroxybutyryl-CoA epimerase: fadJ, SG35_009110; 3-hydroxyacyl-CoA dehydrogenase / enoyl-CoA hydratase / 3-hydroxybutyryl-CoA epimerase / enoyl-CoA isomerase: fadB.
- (3S)-3-Hydroxyadipyl-CoA <=> 3-Oxoadipyl-CoA. (3S)-3-Hydroxyadipyl-CoA + NAD+ <=> 3-Oxoadipyl-CoA + NADH + H+ (R06941, EC 1.1.1.157, 1.1.1.35). Catalysed by 3-hydroxybutyryl-CoA dehydrogenase: SG35_029410; 3-hydroxyacyl-CoA dehydrogenase / enoyl-CoA hydratase / 3-hydroxybutyryl-CoA epimerase: fadJ, SG35_009110; 3-hydroxyacyl-CoA dehydrogenase / enoyl-CoA hydratase / 3-hydroxybutyryl-CoA epimerase / enoyl-CoA isomerase: fadB.
- 3-Oxoadipyl-CoA <=> Succinyl-CoA. Succinyl-CoA + Acetyl-CoA <=> CoA + 3-Oxoadipyl-CoA (R00829, EC 2.3.1.16). Catalysed by acetyl-CoA acyltransferase: fadI, fadA.
- Acetate <=> Acetyl-CoA. ATP + Acetate + CoA <=> AMP + Diphosphate + Acetyl-CoA (R00235, EC 6.2.1.1). Catalysed by acetyl-CoA synthetase: acs (SG35_002860), acs (SG35_005785).
- 10-Formyltetrahydrofolate <=> 5,10-Methenyltetrahydrofolate. 5,10-Methenyltetrahydrofolate + H2O <=> 10-Formyltetrahydrofolate + H+ (R01655, EC 3.5.4.9). Catalysed by methylenetetrahydrofolate dehydrogenase (NADP+) / methenyltetrahydrofolate cyclohydrolase: folD (SG35_009700), folD (SG35_026040).
- 5,10-Methenyltetrahydrofolate <=> 5,10-Methylenetetrahydrofolate. 5,10-Methylenetetrahydrofolate + NADP+ <=> 5,10-Methenyltetrahydrofolate + NADPH (R01220, EC 1.5.1.5). Catalysed by methylenetetrahydrofolate dehydrogenase (NADP+) / methenyltetrahydrofolate cyclohydrolase: folD.
- 5,10-Methylenetetrahydrofolate <=> 5-Methyltetrahydrofolate. 5-Methyltetrahydrofolate + NAD+ <=> 5,10-Methylenetetrahydrofolate + NADH + H+ (R07168, EC 1.5.1.54). Catalysed by methylenetetrahydrofolate reductase (NADH): metF (SG35_003225).
- Cadaverine <=> 5-Aminopentanal. Cadaverine + 2-Oxoglutarate <=> 5-Aminopentanal + L-Glutamate (R12214, EC 2.6.1.82). Catalysed by putrescine aminotransferase: SG35_026785.
- (2R)-3-Sulfolactate <=> 3-Sulfopyruvate. (2R)-3-Sulfolactate + NAD+ <=> 3-Sulfopyruvate + NADH + H+ (R07136, EC 1.1.1.37). Catalysed by malate dehydrogenase: mdh.
- L-Aspartate <=> 4-Phospho-L-aspartate. ATP + L-Aspartate <=> ADP + 4-Phospho-L-aspartate (R00480, EC 2.7.2.4). Catalysed by aspartate kinase: lysC (SG35_015535), SG35_023030; bifunctional aspartokinase / homoserine dehydrogenase 1: thrA (SG35_004255); bifunctional aspartokinase / homoserine dehydrogenase 2: metL (SG35_003220).
- 4-Phospho-L-aspartate <=> L-Aspartate 4-semialdehyde. L-Aspartate 4-semialdehyde + Orthophosphate + NADP+ <=> 4-Phospho-L-aspartate + NADPH + H+ (R02291, EC 1.2.1.11). Catalysed by aspartate-semialdehyde dehydrogenase: SG35_009615.
- 5-Carboxymethyl-2-hydroxymuconate <=> 5-Carboxy-2-oxohept-3-enedioate (R04379, EC 5.3.3.10). Catalysed by 5-carboxymethyl-2-hydroxymuconate isomerase: SG35_013315, SG35_022480.
- 3-Oxopropanoate <=> Acetyl-CoA. 3-Oxopropanoate + CoA + NAD+ <=> Acetyl-CoA + CO2 + NADH + H+ (R00705, EC 1.2.1.18, 1.2.1.27). Catalysed by malonate-semialdehyde dehydrogenase (acetylating) / methylmalonate-semialdehyde dehydrogenase: SG35_021185.
- 3-Oxopropanoate <=> Acetyl-CoA. 3-Oxopropanoate + CoA + NADP+ <=> Acetyl-CoA + CO2 + NADPH + H+ (R00706, EC 1.2.1.18). Catalysed by malonate-semialdehyde dehydrogenase (acetylating) / methylmalonate-semialdehyde dehydrogenase: SG35_021185.
- D-Fructose 6-phosphate <=> D-Fructose 1,6-bisphosphate. ATP + D-Fructose 6-phosphate <=> ADP + D-Fructose 1,6-bisphosphate (R00756, EC 2.7.1.11). Catalysed by 6-phosphofructokinase 1: SG35_016135.
- Oxaloacetate <=> Phosphoenolpyruvate. ATP + Oxaloacetate <=> ADP + Phosphoenolpyruvate + CO2 (R00341, EC 4.1.1.49). Catalysed by phosphoenolpyruvate carboxykinase (ATP): pckA (SG35_027325).
- (S)-Malate <=> Pyruvate + CO2. (S)-Malate + NADP+ <=> Pyruvate + CO2 + NADPH + H+ (R00216, EC 1.1.1.40). Catalysed by malate dehydrogenase (oxaloacetate-decarboxylating)(NADP+): SG35_003105.
- 3-(Methylthio)propanoyl-CoA <=> 3-(Methylthio)acryloyl-CoA. 3-(Methylthio)propanoyl-CoA + Acceptor <=> 3-(Methylthio)acryloyl-CoA + Reduced acceptor (R11130, EC 1.3.99.41). Catalysed by 3-(methylsulfanyl)propanoyl-CoA dehydrogenase: SG35_002575, SG35_018370, SG35_022240.
- Nitrite <=> Ammonia. Ammonia + 3 NAD+ + 2 H2O <=> Nitrite + 3 NADH + 3 H+ (R00787, EC 1.7.1.15). Catalysed by nitrite reductase (NADH) large subunit: nirB (SG35_026335); nitrite reductase (NADH) small subunit: nirD (SG35_026340).
- Hydrogen sulfide <=> Sulfur. Hydrogen sulfide + 2 Ferricytochrome c <=> Sulfur + 2 Ferrocytochrome c + 2 H+ (R09499, EC 1.8.2.3). Catalysed by cytochrome subunit of sulfide dehydrogenase: SG35_009145.
- Acetaldehyde <=> Acetate. Acetaldehyde + NADP+ + H2O <=> Acetate + NADPH + H+ (R00711, EC 1.2.1.-). Catalysed by aldehyde dehydrogenase: SG35_012030.
- Glycolate <=> Glyoxylate. Glycolate + NADP+ <=> Glyoxylate + NADPH + H+ (R00465, EC 1.1.1.79). Catalysed by glyoxylate/hydroxypyruvate reductase: SG35_007320.
- Glycolate <=> Glyoxylate. Glycolate + NAD+ <=> Glyoxylate + NADH + H+ (R00717, EC 1.1.1.29). Catalysed by glycerate dehydrogenase: SG35_004305.
- Fumarate + Acetoacetate <=> 4-Fumarylacetoacetate. Acetoacetate + Fumarate <=> 4-Fumarylacetoacetate + H2O (R01364, EC 3.7.1.2). Catalysed by fumarylacetoacetate (FAA) hydrolase: SG35_020200.
- (S)-Malate <=> Glyoxylate. (S)-Malate + CoA <=> Acetyl-CoA + H2O + Glyoxylate (R00472, EC 2.3.3.9). Catalysed by malate synthase: SG35_007255, SG35_012385.
- Pyruvate <=> Phosphoenolpyruvate. ATP + Pyruvate <=> ADP + Phosphoenolpyruvate (R00200, EC 2.7.1.40). Catalysed by pyruvate kinase: pyk (SG35_016125).
- Phosphonoacetaldehyde <=> Acetaldehyde. Phosphonoacetaldehyde + H2O <=> Acetaldehyde + Orthophosphate (R00747, EC 3.11.1.1). Catalysed by phosphonoacetaldehyde hydrolase: SG35_029095.
- Pyruvate <=> Acetyl-CoA. Pyruvate + CoA + NAD+ <=> Acetyl-CoA + CO2 + NADH + H+ (R00209, EC 1.2.1.104). Catalysed by pyruvate dehydrogenase E1 component: aceE (SG35_024740); dihydrolipoyl dehydrogenase: SG35_008515, lpdA (SG35_024730); pyruvate dehydrogenase E2 component (dihydrolipoyllysine-residue acetyltransferase): aceF (SG35_024735).
- Succinate semialdehyde <=> Succinate. Succinate semialdehyde + NAD+ + H2O <=> Succinate + NADH + H+ (R00713, EC 1.2.1.16). Catalysed by succinate-semialdehyde dehydrogenase / glutarate-semialdehyde dehydrogenase: SG35_005460.
- Succinate semialdehyde <=> Succinate. Succinate semialdehyde + NADP+ + H2O <=> Succinate + NADPH + H+ (R00714, EC 1.2.1.16, 1.2.1.79). Catalysed by succinate-semialdehyde dehydrogenase / glutarate-semialdehyde dehydrogenase: SG35_005460.
- (S)-3-Hydroxybutanoyl-CoA <=> Acetoacetyl-CoA. (S)-3-Hydroxybutanoyl-CoA + NADP+ <=> Acetoacetyl-CoA + NADPH + H+ (R01976, EC 1.1.1.157). Catalysed by 3-hydroxybutyryl-CoA dehydrogenase: SG35_029410.
- L-Glutamate <=> L-Glutamine. 2 L-Glutamate + NADP+ <=> L-Glutamine + 2-Oxoglutarate + NADPH + H+ (R00114, EC 1.4.1.13). Catalysed by glutamate synthase (NADPH) large chain: gltB; glutamate synthase (NADPH) small chain: SG35_002285.
- L-Glutamate <=> 2-Oxoglutarate. L-Glutamate + NAD+ + H2O <=> 2-Oxoglutarate + Ammonia + NADH + H+ (R00243, EC 1.4.1.2). Catalysed by glutamate dehydrogenase: SG35_016670.
- 2-Oxoglutarate <=> Succinyl-CoA. 2-Oxoglutarate + CoA + NAD+ <=> Succinyl-CoA + CO2 + NADH + H+ (R08549, EC 1.2.1.105). Catalysed by 2-oxoglutarate dehydrogenase E1 component: SG35_019985; dihydrolipoyl dehydrogenase: SG35_008515, lpdA; 2-oxoglutarate dehydrogenase E2 component (dihydrolipoamide succinyltransferase): odhB (SG35_019980).
- L-Glutamate <=> L-Glutamyl-tRNA(Glu). tRNA(Glu) + L-Glutamate + ATP <=> L-Glutamyl-tRNA(Glu) + Diphosphate + AMP (R05578, EC 6.1.1.17). Catalysed by glutamyl-tRNA synthetase: gltX (SG35_011920).
- L-Glutamyl-tRNA(Glu) <=> (S)-4-Amino-5-oxopentanoate. L-Glutamyl-tRNA(Glu) + NADPH + H+ <=> (S)-4-Amino-5-oxopentanoate + tRNA(Glu) + NADP+ (R04109, EC 1.2.1.70). Catalysed by glutamyl-tRNA reductase: SG35_020775.
- (S)-4-Amino-5-oxopentanoate <=> 5-Aminolevulinate. 5-Aminolevulinate <=> (S)-4-Amino-5-oxopentanoate (R02272, EC 5.4.3.8). Catalysed by glutamate-1-semialdehyde 2,1-aminomutase: SG35_008580, hemL (SG35_023505).
- 5-Aminolevulinate <=> Porphobilinogen. 2 5-Aminolevulinate <=> Porphobilinogen + 2 H2O (R00036, EC 4.2.1.24). Catalysed by porphobilinogen synthase: hemB (SG35_028020).

The pathway described above: Microbial metabolism in diverse environments - Thalassomonas actiniarum
KEGG pathway tact01120
Class: Pathway map
